Ubiquinone and other terpenoid-quinone biosynthesis in Shewanella sp. S8
Subsystem of Shewanella_sp__S8_bc8__testmultiplegenomes_RAST_fbamodel_SEED_model (TheMEMOLab/SalmonMicrobialGenomeAtlas_SMGA), a genome-scale metabolic model of Shewanella sp. S8. It holds 18 reactions and 20 genes.
The model file names no subsystems; reactions are grouped by the subsystem or pathway that their identifiers have in BiGG, VMH, KEGG or MetaCyc, so a group may be only a fragment of its pathway.

1. L-Tyrosine:2-oxoglutarate aminotransferase (rxn00527_c0), EC 2.6.1.1, 2.6.1.5, 2.6.1.57
   2-Oxoglutarate + L-Tyrosine ⇌ L-Glutamate + p-hydroxyphenylpyruvate  (cytosol_0)
   Genes: Shewanella_sp._S8_bc8__testmultiplegenomes.RAST.CDS.3216 or Shewanella_sp._S8_bc8__testmultiplegenomes.RAST.CDS.3216 or (Shewanella_sp._S8_bc8__testmultiplegenomes.RAST.CDS.3031 or Shewanella_sp._S8_bc8__testmultiplegenomes.RAST.CDS.3216 or Shewanella_sp._S8_bc8__testmultiplegenomes.RAST.CDS.3333 or Shewanella_sp._S8_bc8__testmultiplegenomes.RAST.CDS.1827) or Shewanella_sp._S8_bc8__testmultiplegenomes.RAST.CDS.2913

2. 4 Hydroxyphenylpyruvate oxygen oxidoreductase hydroxylating decarboxylating (rxn01827_c0), EC 1.13.11.27
   O2 + p-hydroxyphenylpyruvate → CO2 + Homogentisate  (cytosol_0)
   Genes: Shewanella_sp._S8_bc8__testmultiplegenomes.RAST.CDS.2652

3. chorismate pyruvate-lyase (4-hydroxybenzoate-forming) (rxn00966_c0), EC 4.1.3.40
   Chorismate → Pyruvate + 4-Hydroxybenzoate  (cytosol_0)
   Genes: Shewanella_sp._S8_bc8__testmultiplegenomes.RAST.CDS.701

4. solanesyl-diphosphate:4-hydroxybenzoate nonaprenyltransferase (rxn05034_c0), EC 2.5.1.39
   4-Hydroxybenzoate + Solanesyl diphosphate → PPi + H+ + Nonaprenyl-4-hydroxybenzoate  (cytosol_0)
   Genes: Shewanella_sp._S8_bc8__testmultiplegenomes.RAST.CDS.1426

5. all trans octaprenyl diphosphate 4 hydroxybenzoate 3 octaprenyltransferase (rxn03893_c0), EC 2.5.1.-, 2.5.1.39
   4-Hydroxybenzoate + Farnesylfarnesylgeraniol → PPi + H+ + 3-Octaprenyl-4-hydroxybenzoate  (cytosol_0)
   Genes: Shewanella_sp._S8_bc8__testmultiplegenomes.RAST.CDS.1426

6. 3 octaprenyl 4 hydroxybenzoate carboxy lyase (rxn03393_c0), EC 4.1.1.-
   H+ + 3-Octaprenyl-4-hydroxybenzoate → CO2 + 2-Octaprenylphenol  (cytosol_0)
   Genes: Shewanella_sp._S8_bc8__testmultiplegenomes.RAST.CDS.1456

7. rxn03394 (rxn03394_c0), EC 1.14.13.-
   NADPH + O2 + H+ + 2-Octaprenylphenol → H2O + NADP + 2-Octaprenyl-6-hydroxyphenol  (cytosol_0)
   Genes: Shewanella_sp._S8_bc8__testmultiplegenomes.RAST.CDS.1636

8. S adenosyl L methionine 3 all trans octaprenylbenzene 1 2 diol 2 O methyltransferase (rxn03395_c0), EC 2.1.1.222
   S-Adenosyl-L-methionine + 2-Octaprenyl-6-hydroxyphenol ⇌ S-Adenosyl-homocysteine + H+ + 2-Octaprenyl-6-methoxyphenol  (cytosol_0)
   Genes: Shewanella_sp._S8_bc8__testmultiplegenomes.RAST.CDS.3024 or Shewanella_sp._S8_bc8__testmultiplegenomes.RAST.CDS.3024

9. 3-demethylubiquinone-9 3-o-methyltransferase (rxn11946_c0), EC 2.1.1.64
   S-Adenosyl-L-methionine + 2-Octaprenyl-3-methyl-5-hydroxy-6-methoxy-1,4-benzoquinone ⇌ S-Adenosyl-homocysteine + H+ + Ubiquinone-8  (cytosol_0)
   Genes: Shewanella_sp._S8_bc8__testmultiplegenomes.RAST.CDS.3024 or Shewanella_sp._S8_bc8__testmultiplegenomes.RAST.CDS.3024

10. rxn03396 (rxn03396_c0), EC 1.14.13.-
   NADPH + O2 + 2-Octaprenyl-6-methoxyphenol → H2O + NADP + H+ + 2-Octaprenyl-6-methoxy-1,4-benzoquinone  (cytosol_0)
   Genes: Shewanella_sp._S8_bc8__testmultiplegenomes.RAST.CDS.1635

11. rxn03397_c0, EC 2.1.1.201
   S-Adenosyl-L-methionine + 2-Octaprenyl-6-methoxy-1,4-benzoquinone → S-Adenosyl-homocysteine + H+ + 2-Octaprenyl-3-methyl-6-methoxy-1,4-benzoquinone  (cytosol_0)
   Genes: Shewanella_sp._S8_bc8__testmultiplegenomes.RAST.CDS.383

12. 2 Octaprenyl 3 methyl 6 methoxy 1 4 benzoquinone NADPH2 oxygen oxidoreductase (rxn04139_c0), EC 1.14.13.-
   NADPH + O2 + H+ + 2-Octaprenyl-3-methyl-6-methoxy-1,4-benzoquinone → H2O + NADP + 2-Octaprenyl-3-methyl-5-hydroxy-6-methoxy-1,4-benzoquinone  (cytosol_0)
   Genes: Shewanella_sp._S8_bc8__testmultiplegenomes.RAST.CDS.1993

13. Chorismate hydroxymutase (rxn01258_c0), EC 5.4.4.2, 5.4.99.6
   Chorismate ⇌ Isochorismate  (cytosol_0)
   Genes: Shewanella_sp._S8_bc8__testmultiplegenomes.RAST.CDS.901

14. 2 succinyl 5 enolpyruvyl 6 hydroxy 3 cyclohexene 1 carboxylate synthase (rxn11702_c0), EC 2.2.1.9
   2-Oxoglutarate + H+ + Isochorismate → CO2 + 2-Succinyl-5-enolpyruvyl-6-hydroxy-3-cyclohexene-1-carboxylate  (cytosol_0)
   Genes: Shewanella_sp._S8_bc8__testmultiplegenomes.RAST.CDS.1088

15. 2-succinyl-6-hydroxy-2,4-cyclohexadiene-1-carboxylate synthase (rxn11703_c0), EC 4.2.99.20
   2-Succinyl-5-enolpyruvyl-6-hydroxy-3-cyclohexene-1-carboxylate → Pyruvate + SHCHC  (cytosol_0)
   Genes: Shewanella_sp._S8_bc8__testmultiplegenomes.RAST.CDS.1087

16. 1R 6R 6 hydroxy 2 succinylcyclohexa 2 4 diene 1 carboxylate hydrolyase 2 succinylbenzoate forming (rxn02832_c0), EC 4.2.1.113
   SHCHC → H2O + Succinylbenzoate  (cytosol_0)
   Genes: Shewanella_sp._S8_bc8__testmultiplegenomes.RAST.CDS.1086

17. O-Succinylbenzoate:CoA ligase (AMP-forming) (rxn02831_c0), EC 6.2.1.26
   ATP + CoA + Succinylbenzoate → PPi + AMP + H+ + Succinylbenzoyl-CoA  (cytosol_0)
   Genes: Shewanella_sp._S8_bc8__testmultiplegenomes.RAST.CDS.1085

18. 4 2 carboxyphenyl 4 oxobutanoyl CoA dehydratase cyclizing (rxn05024_c0), EC 4.1.3.36
   H+ + Succinylbenzoyl-CoA → H2O + 1,4-Dihydroxy-2-naphthoyl-CoA  (cytosol_0)
   Genes: Shewanella_sp._S8_bc8__testmultiplegenomes.RAST.CDS.857

Genes: Shewanella_sp._S8_bc8__testmultiplegenomes.RAST.CDS.3024, Shewanella_sp._S8_bc8__testmultiplegenomes.RAST.CDS.1426, Shewanella_sp._S8_bc8__testmultiplegenomes.RAST.CDS.383, Shewanella_sp._S8_bc8__testmultiplegenomes.RAST.CDS.1087, Shewanella_sp._S8_bc8__testmultiplegenomes.RAST.CDS.3216, Shewanella_sp._S8_bc8__testmultiplegenomes.RAST.CDS.3031, Shewanella_sp._S8_bc8__testmultiplegenomes.RAST.CDS.3333, Shewanella_sp._S8_bc8__testmultiplegenomes.RAST.CDS.1827, Shewanella_sp._S8_bc8__testmultiplegenomes.RAST.CDS.2913, Shewanella_sp._S8_bc8__testmultiplegenomes.RAST.CDS.701, Shewanella_sp._S8_bc8__testmultiplegenomes.RAST.CDS.1993, Shewanella_sp._S8_bc8__testmultiplegenomes.RAST.CDS.2652, Shewanella_sp._S8_bc8__testmultiplegenomes.RAST.CDS.1456, Shewanella_sp._S8_bc8__testmultiplegenomes.RAST.CDS.1088, Shewanella_sp._S8_bc8__testmultiplegenomes.RAST.CDS.857, Shewanella_sp._S8_bc8__testmultiplegenomes.RAST.CDS.1636, Shewanella_sp._S8_bc8__testmultiplegenomes.RAST.CDS.1085, Shewanella_sp._S8_bc8__testmultiplegenomes.RAST.CDS.901, Shewanella_sp._S8_bc8__testmultiplegenomes.RAST.CDS.1086, Shewanella_sp._S8_bc8__testmultiplegenomes.RAST.CDS.1635